One subsystem of AGORA2 Escherichia coli KTE26, a genome-scale metabolic model of Escherichia coli KTE26, version 2.01: 29 reactions and 33 genes.

1. 4-amino-4-deoxychorismate synthase, EC 2.6.1.85
   chorismate + L-glutamine => 4-amino-4-deoxychorismate + L-glutamate  (cytosol)
   Genes: 1169345.3.2335_22.peg or 1169345.3.4063_21.peg

2. 4-aminobenzoate synthase, EC 4.1.3.38
   4-amino-4-deoxychorismate => 4-Aminobenzoate + proton + Pyruvate  (cytosol)
   Genes: 1169345.3.1515.peg

3. dihydropteroate synthase, EC 2.5.1.15
   2-Amino-4-hydroxy-6-hydroxymethyl-7,8-dihydropteridine + 4-Aminobenzoate => Dihydropteroate + Water  (cytosol)
   Genes: (WP_000764731.1 or WEK_RS05660) or WP_000445212.1

4. dihydrofolate synthase, EC 6.3.2.12
   ATP + Dihydropteroate + L-glutamate => ADP + 7,8-Dihydrofolate + proton + hydrogenphosphate  (cytosol)
   Genes: 1169345.3.2886_11_19.peg

5. dihydrofolate reductase, EC 1.5.1.3
   7,8-Dihydrofolate + Nicotinamide adenine dinucleotide phosphate <=> Folate + Nicotinamide adenine dinucleotide phosphate - reduced  (cytosol)
   Genes: WEK_RS14055 or (WEK_RS0124715 or WP_000624375.1)

6. Dihydrofolate Reductase, EC 1.5.1.3
   7,8-Dihydrofolate + proton + Nicotinamide adenine dinucleotide phosphate - reduced <=> Nicotinamide adenine dinucleotide phosphate + 5,6,7,8-Tetrahydrofolate  (cytosol)
   Genes: 1169345.3.320_12.peg or 1169345.3.3206_12.peg

7. 5-Formyltetrahydrofolate:L-glutamate N-formiminotransferase
   5-formyltetrahydrofolate(2-) + L-glutamate <=> proton + N-Formyl-L-glutamate + 5,6,7,8-Tetrahydrofolate  (cytosol)
   Genes: WEK_RS05180 or WP_000004443.1

8. TetrahydrofolateL-glutamate gamma-ligase (ADP-forming), EC 6.3.2.17
   ATP + L-glutamate + 5,6,7,8-Tetrahydrofolate => ADP + proton + hydrogenphosphate + Tetrahydrofolyl-[Glu](2)  (cytosol)
   Genes: 1169345.3.2886_11_19.peg

9. Glutamate formiminotransferase (EC 2.1.2.5) @ Glutamate formyltransferase
   5-Formiminotetrahydrofolate + L-glutamate <=> N-Formimidoyl-L-glutamate + proton + 5,6,7,8-Tetrahydrofolate  (cytosol)
   Genes: WEK_RS05180 or WP_000004443.1

10. Glycine Cleavage System, EC 2.1.2.10
   Glycine + Nicotinamide adenine dinucleotide + 5,6,7,8-Tetrahydrofolate => Carbon dioxide + 5,10-Methylenetetrahydrofolate + Nicotinamide adenine dinucleotide - reduced + Ammonium  (cytosol)
   Genes: WP_001028614.1 or WEK_RS09575

11. methylenetetrahydrofolate reductase NADPH2, EC 1.5.1.20
   5-Methyltetrahydrofolate + Nicotinamide adenine dinucleotide phosphate <=> 2 proton + 5,10-Methylenetetrahydrofolate + Nicotinamide adenine dinucleotide phosphate - reduced  (cytosol)
   Genes: WEK_RS01775 or WP_000007512.1

12. Methylenetetrahydrofolate Dehydrogenase (NADP), EC 1.5.1.5
   5,10-Methylenetetrahydrofolate + Nicotinamide adenine dinucleotide phosphate <=> 5,10-Methenyltetrahydrofolate + Nicotinamide adenine dinucleotide phosphate - reduced  (cytosol)
   Genes: WEK_RS20075 and WEK_RS20075

13. aminomethyltransferase
   5-formyltetrahydrofolate(2-) + proton <=> Water + 5,10-Methenyltetrahydrofolate  (cytosol)
   Genes: WP_001028614.1 or WEK_RS09575

14. Methenyltetrahydrofolate Cyclohydrolase, EC 3.5.4.9
   Water + 5,10-Methenyltetrahydrofolate <=> 10-Formyltetrahydrofolate + proton  (cytosol)
   Genes: WEK_RS20075 and WEK_RS20075

15. Folylpolyglutamate Synthetase (10Fthf), EC 6.3.2.17
   10-Formyltetrahydrofolate + ATP + 4 L-glutamate => 10-formyltetrahydrofolate-[Glu](5) + ADP + 3 Water + proton + hydrogenphosphate  (cytosol)
   Genes: WEK_RS10375 and WEK_RS10375

16. formyltetrahydrofolate deformylase, EC 3.5.1.10
   10-Formyltetrahydrofolate + Water => Formate + proton + 5,6,7,8-Tetrahydrofolate  (cytosol)
   Genes: WEK_RS15755 or WP_000555849.1

17. rxn03005
   N2-Formyl-N1-(5-phospho-D-ribosyl)glycinamide + 2 proton + 5,6,7,8-Tetrahydrofolate <=> N1-(5-Phospho-D-ribosyl)glycinamide + Water + 5,10-Methenyltetrahydrofolate  (cytosol)
   Genes: WP_001028614.1 or WEK_RS09575

18. dihydropteroate synthase, EC 2.5.1.15
   2-Amino-4-hydroxy-6-hydroxymethyl-7,8-dihydropteridine diphosphate + 4-Aminobenzoate => Dihydropteroate + Diphosphate  (cytosol)
   Genes: 1169345.3.3905.peg

19. alkaline phosphatase (Dihydroneopterin), EC 3.1.3.1
   7,8-dihydroneopterin 3-triphosphate(4-) + 3 Water => Dihydroneopterin + 2 proton + 3 hydrogenphosphate  (cytosol)
   Genes: WEK_RS20800 or WP_000814390.1

20. dihydroneopterin aldolase, EC 4.1.2.25
   Dihydroneopterin => 2-Amino-4-hydroxy-6-hydroxymethyl-7,8-dihydropteridine + glycolaldehyde  (cytosol)
   Genes: 1169345.3.3783_7.peg

21. 2-amino-4-hydroxy-6-hydroxymethyldihydropteridine diphosphokinase, EC 2.7.6.3
   2-Amino-4-hydroxy-6-hydroxymethyl-7,8-dihydropteridine + ATP => 2-Amino-4-hydroxy-6-hydroxymethyl-7,8-dihydropteridine diphosphate + AMP + proton  (cytosol)
   Genes: 1169345.3.414.peg

22. Meso-diaminopimelate D-dehydrogenase, EC 1.4.1.16
   meso-2,6-Diaminoheptanedioate + Water + Nicotinamide adenine dinucleotide phosphate <=> proton + L-2-Amino-6-oxopimelate + Nicotinamide adenine dinucleotide phosphate - reduced + Ammonium  (cytosol)
   Genes: 1169345.3.3407.peg

23. Dihydroneopterin triphosphate pyrophosphatase, EC 3.6.1.-
   7,8-dihydroneopterin 3-triphosphate(4-) + Water => Dihydroneopterin monophosphate + proton + Diphosphate  (cytosol)

24. Dihydroneopterin monophosphate dephosphorylase, EC 3.6.1.-
   Dihydroneopterin monophosphate + Water => Dihydroneopterin + hydrogenphosphate  (cytosol)

25. 5-Formethyltetrahydrofolate Cyclo-Ligase, EC 6.3.3.2
   5-formyltetrahydrofolate(2-) + ATP => ADP + 5,10-Methenyltetrahydrofolate + hydrogenphosphate  (cytosol)
   Genes: WEK_RS07500 or WP_000192751.1

26. GTP 7, 8-8, 9-Dihydrolase, EC 3.5.4.16
   GTP + Water => Formamidopyrimidine nucleoside triphosphate  (cytosol)
   Genes: WEK_RS11175 or (WP_001065715.1 or WEK_RS03105)

27. Formamidopyrimidine Nucleoside Triphosphate 7, 8-8, 9-Dihydrolase, EC 3.5.4.16
   Formamidopyrimidine nucleoside triphosphate + Water => 2,5-Diaminopyrimidine nucleoside triphosphate + Formate + proton  (cytosol)
   Genes: WEK_RS11175 or (WEK_RS03105 or WP_001065715.1)

28. GTP 7, 8-8, 9-Dihydrolase, EC 3.5.4.16
   2,5-Diaminopyrimidine nucleoside triphosphate => 2,5-Diamino-6-(5-triphosphoryl-3,4-trihydroxy-2-oxopentyl)- amino-4-oxopyrimidine  (cytosol)
   Genes: WEK_RS11175 or (WEK_RS03105 or WP_001065715.1)

29. 2-Amino-4-Hydroxy-6- (Erythro-1, 2, 3-Trihydroxypropyl) Dihydropteridine Triphosphate 7, 8-8, 9-Dihydrolase, EC 3.5.4.16
   7,8-dihydroneopterin 3-triphosphate(4-) + Water => 2,5-Diamino-6-(5-triphosphoryl-3,4-trihydroxy-2-oxopentyl)- amino-4-oxopyrimidine  (cytosol)
   Genes: WEK_RS11175 or (WP_001065715.1 or WEK_RS03105)

Subsystem: Folate metabolism